A KEGG organism pathway
Organism: Nostoc sp. PCC 7524 (Prokaryotes > Bacteria > Cyanobacteriota > Nostoc) (part 2 of 2)
Genes are placed on KEGG's reference pathway by orthology. The organism may not use every step.

Further reactions
  Succinate semialdehyde <=> Succinate. Succinate semialdehyde + NAD+ + H2O <=> Succinate + NADH + H+ (R00713, EC 1.2.1.16). Catalysed by succinate-semialdehyde dehydrogenase / glutarate-semialdehyde dehydrogenase: Nos7524_3134.
  Succinate semialdehyde <=> Succinate. Succinate semialdehyde + NADP+ + H2O <=> Succinate + NADPH + H+ (R00714, EC 1.2.1.16, 1.2.1.79). Catalysed by succinate-semialdehyde dehydrogenase / glutarate-semialdehyde dehydrogenase: Nos7524_3134.
  L-Glutamate <=> L-Glutamine. 2 L-Glutamate + 2 Oxidized ferredoxin <=> L-Glutamine + 2-Oxoglutarate + 2 Reduced ferredoxin + 2 H+ (R00021, EC 1.4.7.1). Catalysed by glutamate synthase (ferredoxin): Nos7524_4221.
  L-Glutamate <=> 2-Oxoglutarate. L-Glutamate + NAD+ + H2O <=> 2-Oxoglutarate + Ammonia + NADH + H+ (R00243, EC 1.4.1.3). Catalysed by glutamate dehydrogenase (NAD(P)+): Nos7524_0769, Nos7524_3500.
  2-Oxoglutarate <=> Succinyl-CoA. 2-Oxoglutarate + CoA + NAD+ <=> Succinyl-CoA + CO2 + NADH + H+ (R08549, EC 1.2.1.105). Catalysed by dihydrolipoyl dehydrogenase: Nos7524_3529.
  4-Aminobutanoate <=> Succinate semialdehyde. 4-Aminobutanoate + 2-Oxoglutarate <=> Succinate semialdehyde + L-Glutamate (R01648, EC 2.6.1.19). Catalysed by 4-aminobutyrate aminotransferase: Nos7524_4783.
  L-Glutamate <=> L-Glutamyl-tRNA(Glu). tRNA(Glu) + L-Glutamate + ATP <=> L-Glutamyl-tRNA(Glu) + Diphosphate + AMP (R05578, EC 6.1.1.17). Catalysed by glutamyl-tRNA synthetase: Nos7524_1475.
  L-Glutamyl-tRNA(Glu) <=> (S)-4-Amino-5-oxopentanoate. L-Glutamyl-tRNA(Glu) + NADPH + H+ <=> (S)-4-Amino-5-oxopentanoate + tRNA(Glu) + NADP+ (R04109, EC 1.2.1.70). Catalysed by glutamyl-tRNA reductase: Nos7524_4265.
  (S)-4-Amino-5-oxopentanoate <=> 5-Aminolevulinate. 5-Aminolevulinate <=> (S)-4-Amino-5-oxopentanoate (R02272, EC 5.4.3.8). Catalysed by glutamate-1-semialdehyde 2,1-aminomutase: Nos7524_2612.
  5-Aminolevulinate <=> Porphobilinogen. 2 5-Aminolevulinate <=> Porphobilinogen + 2 H2O (R00036, EC 4.2.1.24). Catalysed by porphobilinogen synthase: Nos7524_1414, Nos7524_1857.
  Porphobilinogen <=> Hydroxymethylbilane. 4 Porphobilinogen + H2O <=> Hydroxymethylbilane + 4 Ammonia (R00084, EC 2.5.1.61). Catalysed by hydroxymethylbilane synthase: Nos7524_4628.
  Hydroxymethylbilane <=> Uroporphyrinogen III. Hydroxymethylbilane <=> Uroporphyrinogen III + H2O (R03165, EC 4.2.1.75). Catalysed by uroporphyrinogen-III synthase: Nos7524_0088; uroporphyrinogen III methyltransferase / synthase: Nos7524_4367.
  Uroporphyrinogen III <=> Precorrin 2. 2 S-Adenosyl-L-methionine + Uroporphyrinogen III <=> 2 S-Adenosyl-L-homocysteine + Precorrin 2 (R03194, EC 2.1.1.107). Catalysed by uroporphyrin-III C-methyltransferase: Nos7524_4159; uroporphyrinogen III methyltransferase / synthase: Nos7524_4367.
  3-Phospho-D-glycerate <=> 3-Phosphonooxypyruvate. 3-Phospho-D-glycerate + NAD+ <=> 3-Phosphonooxypyruvate + NADH + H+ (R01513, EC 1.1.1.95). Catalysed by D-3-phosphoglycerate dehydrogenase / 2-oxoglutarate reductase: Nos7524_3954.
  D-Fructose 6-phosphate <=> D-Erythrose 4-phosphate. D-Fructose 6-phosphate + Orthophosphate <=> Acetyl phosphate + D-Erythrose 4-phosphate + H2O (R00761, EC 4.1.2.22). Catalysed by xylulose-5-phosphate/fructose-6-phosphate phosphoketolase: Nos7524_5248.
  D-Fructose 6-phosphate <=> D-Fructose 1,6-bisphosphate. Diphosphate + D-Fructose 6-phosphate <=> Orthophosphate + D-Fructose 1,6-bisphosphate (R00764, EC 2.7.1.90). Catalysed by ATP-dependent phosphofructokinase / diphosphate-dependent phosphofructokinase: Nos7524_1842.
  D-Ribose 5-phosphate <=> 5-Phospho-alpha-D-ribose 1-diphosphate. ATP + D-Ribose 5-phosphate <=> AMP + 5-Phospho-alpha-D-ribose 1-diphosphate (R01049, EC 2.7.6.1). Catalysed by ribose-phosphate pyrophosphokinase: Nos7524_3866.
  L-Serine <=> O-Acetyl-L-serine. L-Serine + Acetyl-CoA <=> O-Acetyl-L-serine + CoA (R00586, EC 2.3.1.30). Catalysed by serine O-acetyltransferase: Nos7524_1312, Nos7524_5254.
  Hydrogen sulfide + O-Acetyl-L-serine <=> Acetate + L-Cysteine. O-Acetyl-L-serine + Hydrogen sulfide <=> L-Cysteine + Acetate (R00897, EC 2.5.1.47). Catalysed by cysteine synthase: Nos7524_0034, Nos7524_0457, Nos7524_4661.
  L-Serine <=> 5,10-Methylenetetrahydromethanopterin. L-Serine + 5,6,7,8-Tetrahydromethanopterin <=> 5,10-Methylenetetrahydromethanopterin + Glycine + H2O (R09099, EC 2.1.2.1). Catalysed by glycine hydroxymethyltransferase: Nos7524_0199.
  2-Phospho-D-glycerate <=> 3-Phospho-D-glycerate (R01518, EC 5.4.2.12). Catalysed by 2,3-bisphosphoglycerate-independent phosphoglycerate mutase: Nos7524_4963.
  alpha-D-Glucose 6-phosphate <=> beta-D-Fructose 6-phosphate (R02740, EC 5.3.1.9). Catalysed by glucose-6-phosphate isomerase: Nos7524_4272.
  4-Hydroxybenzoate <=> Phenol. 4-Hydroxybenzoate <=> Phenol + CO2 (R01238, EC 4.1.1.61). Catalysed by flavin prenyltransferase: Nos7524_0788.
  S-(Hydroxymethyl)glutathione <=> S-Formylglutathione. S-(Hydroxymethyl)glutathione + NAD+ <=> S-Formylglutathione + NADH + H+ (R06983, EC 1.1.1.284). Catalysed by S-(hydroxymethyl)glutathione dehydrogenase / alcohol dehydrogenase: Nos7524_5303.
  S-Formylglutathione <=> Formate. S-Formylglutathione + H2O <=> Formate + Glutathione (R00527, EC 3.1.2.12). Catalysed by S-formylglutathione hydrolase: Nos7524_5301.
  4-Cresol <=> 4-Hydroxybenzaldehyde. 4-Cresol + 4 Oxidized azurin + H2O <=> 4-Hydroxybenzaldehyde + 4 Reduced azurin + 4 H+ (R02675, EC 1.17.9.1). Catalysed by 4-cresol dehydrogenase (hydroxylating) flavoprotein subunit: Nos7524_0706.
  D-Gluconic acid <=> 6-Phospho-D-gluconate. ATP + D-Gluconic acid <=> ADP + 6-Phospho-D-gluconate (R01737, EC 2.7.1.12). Catalysed by gluconokinase: Nos7524_3764.
  L-Aspartate 4-semialdehyde <=> (2S,4S)-4-Hydroxy-2,3,4,5-tetrahydrodipicolinate. L-Aspartate 4-semialdehyde + Pyruvate <=> (2S,4S)-4-Hydroxy-2,3,4,5-tetrahydrodipicolinate + H2O (R10147, EC 4.3.3.7). Catalysed by 4-hydroxy-tetrahydrodipicolinate synthase: Nos7524_3032.
  Xanthine <=> Urate. Xanthine + NAD+ + H2O <=> Urate + NADH + H+ (R02103, EC 1.17.1.4). Catalysed by xanthine dehydrogenase YagR molybdenum-binding subunit: Nos7524_1994; xanthine dehydrogenase YagS FAD-binding subunit: Nos7524_1995; xanthine dehydrogenase YagT iron-sulfur-binding subunit: Nos7524_1996.
  (S)-Allantoin <=> Allantoate. (S)-Allantoin + H2O <=> Allantoate (R02425, EC 3.5.2.5). Catalysed by allantoinase: Nos7524_3407.
  Urea <=> HCO3- + Ammonia. Urea + 2 H2O <=> HCO3- + 2 Ammonia (R13420, EC 3.5.1.5). Catalysed by urease subunit alpha: Nos7524_1597; urease subunit beta: Nos7524_1595; urease subunit gamma: Nos7524_1594.
  Ammonia <=> L-Glutamine. ATP + L-Glutamate + Ammonia <=> ADP + Orthophosphate + L-Glutamine (R00253, EC 6.3.1.2). Catalysed by glutamine synthetase: Nos7524_4137.
  Acrylic acid <=> Acrylamide. Acrylic acid + Ammonia <=> Acrylamide + H2O (R05551, EC 3.5.1.4). Catalysed by amidase: Nos7524_3348.
  Sulfate <=> Adenylyl sulfate. ADP + Sulfate <=> Orthophosphate + Adenylyl sulfate (R00530, EC 2.7.7.5). Catalysed by sulfate adenylyltransferase (ADP) / ATP adenylyltransferase: Nos7524_0653.
  3'-Phosphoadenylyl sulfate <=> Adenylyl sulfate. 3'-Phosphoadenylyl sulfate + H2O <=> Adenylyl sulfate + Orthophosphate (R00508, EC 3.1.3.7). Catalysed by 3'(2'), 5'-bisphosphate nucleotidase: Nos7524_0518.
  Hydrogen sulfide <=> Polysulfide. n Hydrogen sulfide + n Quinone <=> Polysulfide + n Hydroquinone (R10152, EC 1.8.5.4). Catalysed by sulfide:quinone oxidoreductase: Nos7524_1115.
  Nitrogen <=> Ammonia. 16 ATP + Nitrogen + 8 Reduced ferredoxin + 8 H+ + 16 H2O <=> 16 Orthophosphate + 16 ADP + 8 Oxidized ferredoxin + 2 Ammonia + Hydrogen (R05185, EC 1.18.6.1). Catalysed by nitrogenase molybdenum-iron protein alpha chain: Nos7524_1229; nitrogenase iron protein NifH: Nos7524_5546.
  Thiosulfate <=> Sulfite. Thiosulfate + Cyanide ion <=> Sulfite + Thiocyanate (R01931, EC 2.8.1.1). Catalysed by thiosulfate/3-mercaptopyruvate sulfurtransferase: Nos7524_3926, Nos7524_3965.
  D-Glucose 1-phosphate <=> UDP-glucose. UTP + D-Glucose 1-phosphate <=> Diphosphate + UDP-glucose (R00289, EC 2.7.7.9). Catalysed by UTP---glucose-1-phosphate uridylyltransferase: Nos7524_3356.
  UDP-glucose <=> UDP-glucuronate. UDP-glucose + H2O + 2 NAD+ <=> UDP-glucuronate + 2 NADH + 2 H+ (R00286, EC 1.1.1.22). Catalysed by UDPglucose 6-dehydrogenase: Nos7524_0195.
  (R)-Lactate <=> Pyruvate. (R)-Lactate + NAD+ <=> Pyruvate + NADH + H+ (R00704, EC 1.1.1.28). Catalysed by D-lactate dehydrogenase: Nos7524_3709.
  Ethanol <=> Acetaldehyde. Ethanol + NAD+ <=> Acetaldehyde + NADH + H+ (R00754, EC 1.1.1.1). Catalysed by S-(hydroxymethyl)glutathione dehydrogenase / alcohol dehydrogenase: Nos7524_5303; acetaldehyde dehydrogenase / alcohol dehydrogenase: Nos7524_3130; alcohol dehydrogenase, propanol-preferring: Nos7524_0363.
  D-Fructose 1-phosphate <=> Glycerone phosphate. D-Fructose 1-phosphate <=> Glycerone phosphate + D-Glyceraldehyde (R02568, EC 4.1.2.13). Catalysed by fructose-bisphosphate aldolase, class II: Nos7524_2561; fructose-bisphosphate aldolase, class I: Nos7524_4809.
  beta-D-Glucose <=> D-Glucono-1,5-lactone. beta-D-Glucose + NAD+ <=> D-Glucono-1,5-lactone + NADH + H+ (R01520, EC 1.1.1.47). Catalysed by glucose 1-dehydrogenase: Nos7524_0251.
  beta-D-Glucose <=> D-Glucono-1,5-lactone. beta-D-Glucose + NADP+ <=> D-Glucono-1,5-lactone + NADPH + H+ (R01521, EC 1.1.1.47). Catalysed by glucose 1-dehydrogenase: Nos7524_0251.
  beta-D-Glucose <=> beta-D-Glucose 6-phosphate. ATP + beta-D-Glucose <=> ADP + beta-D-Glucose 6-phosphate (R01600, EC 2.7.1.2). Catalysed by glucokinase: Nos7524_4120; glucokinase: Nos7524_1633, Nos7524_2995.
  beta-D-Glucose <=> beta-D-Glucose 6-phosphate. Polyphosphate + beta-D-Glucose <=> Polyphosphate + beta-D-Glucose 6-phosphate (R02187, EC 2.7.1.63). Catalysed by polyphosphate glucokinase: Nos7524_2435.
  alpha-D-Glucose <=> alpha-D-Glucose 6-phosphate. ATP + alpha-D-Glucose <=> ADP + alpha-D-Glucose 6-phosphate (R01786, EC 2.7.1.2). Catalysed by glucokinase: Nos7524_4120; glucokinase: Nos7524_1633, Nos7524_2995.
  alpha-D-Glucose <=> alpha-D-Glucose 6-phosphate. Polyphosphate + alpha-D-Glucose <=> Polyphosphate + alpha-D-Glucose 6-phosphate (R02189, EC 2.7.1.63). Catalysed by polyphosphate glucokinase: Nos7524_2435.
  Butanal <=> Butanoyl-CoA. Butanal + CoA + NAD+ <=> Butanoyl-CoA + NADH + H+ (R01172, EC 1.2.1.10). Catalysed by acetaldehyde dehydrogenase / alcohol dehydrogenase: Nos7524_3130.
  Benzoyl phosphate <=> Benzoate. Benzoyl phosphate + H2O <=> Benzoate + Orthophosphate (R01421, EC 3.6.1.7). Catalysed by acylphosphatase: Nos7524_0362.
  Cholesterol <=> Cholest-4-en-3-one. Cholesterol + Oxygen <=> Cholest-4-en-3-one + Hydrogen peroxide (R01459, EC 1.1.3.6). Catalysed by cholesterol oxidase: Nos7524_1682, Nos7524_5597.
  Pyridoxine <=> Pyridoxal. Pyridoxine + NADP+ <=> Pyridoxal + NADPH + H+ (R01708, EC 1.1.1.65). Catalysed by pyridoxine 4-dehydrogenase: Nos7524_1141.
  Pyridoxamine <=> Pyridoxal. Pyridoxamine + H2O + Oxygen <=> Pyridoxal + Ammonia + Hydrogen peroxide (R01710, EC 1.4.3.5). Catalysed by pyridoxamine 5'-phosphate oxidase: Nos7524_1313, Nos7524_5109.
  Pyridoxine <=> Pyridoxal. Pyridoxine + Oxygen <=> Pyridoxal + Hydrogen peroxide (R01711, EC 1.4.3.5). Catalysed by pyridoxamine 5'-phosphate oxidase: Nos7524_1313, Nos7524_5109.
  L-Homoserine <=> O-Phospho-L-homoserine. ATP + L-Homoserine <=> ADP + O-Phospho-L-homoserine (R01771, EC 2.7.1.39). Catalysed by homoserine kinase: Nos7524_0068.
  O-Phospho-L-homoserine <=> L-Threonine. O-Phospho-L-homoserine + H2O <=> L-Threonine + Orthophosphate (R01466, EC 4.2.3.1). Catalysed by threonine synthase: Nos7524_2716, Nos7524_3388.
  L-Homoserine <=> L-Aspartate 4-semialdehyde. L-Homoserine + NAD+ <=> L-Aspartate 4-semialdehyde + NADH + H+ (R01773, EC 1.1.1.3). Catalysed by homoserine dehydrogenase: Nos7524_1009.
  L-Homoserine <=> L-Aspartate 4-semialdehyde. L-Homoserine + NADP+ <=> L-Aspartate 4-semialdehyde + NADPH + H+ (R01775, EC 1.1.1.3). Catalysed by homoserine dehydrogenase: Nos7524_1009.
  LL-2,6-Diaminoheptanedioate <=> meso-2,6-Diaminoheptanedioate (R02735, EC 5.1.1.7). Catalysed by diaminopimelate epimerase: Nos7524_0237, Nos7524_1585.
  meso-2,6-Diaminoheptanedioate <=> L-Lysine. meso-2,6-Diaminoheptanedioate <=> L-Lysine + CO2 (R00451, EC 4.1.1.20). Catalysed by diaminopimelate decarboxylase: Nos7524_0106.
  O-Phospho-L-serine <=> 3-Phosphonooxypyruvate. O-Phospho-L-serine + 2-Oxoglutarate <=> 3-Phosphonooxypyruvate + L-Glutamate (R04173, EC 2.6.1.52). Catalysed by phosphoserine aminotransferase: Nos7524_3479.
  2,3,4,5-Tetrahydrodipicolinate <=> (2S,4S)-4-Hydroxy-2,3,4,5-tetrahydrodipicolinate. 2,3,4,5-Tetrahydrodipicolinate + NAD+ + H2O <=> (2S,4S)-4-Hydroxy-2,3,4,5-tetrahydrodipicolinate + NADH + H+ (R04198, EC 1.17.1.8). Catalysed by 4-hydroxy-tetrahydrodipicolinate reductase: Nos7524_1793.
  2,3,4,5-Tetrahydrodipicolinate <=> (2S,4S)-4-Hydroxy-2,3,4,5-tetrahydrodipicolinate. 2,3,4,5-Tetrahydrodipicolinate + NADP+ + H2O <=> (2S,4S)-4-Hydroxy-2,3,4,5-tetrahydrodipicolinate + NADPH + H+ (R04199, EC 1.17.1.8). Catalysed by 4-hydroxy-tetrahydrodipicolinate reductase: Nos7524_1793.
  Protoanemonin <=> cis-Acetylacrylate. Protoanemonin + H2O <=> cis-Acetylacrylate (R05510, EC 3.1.1.45). Catalysed by carboxymethylenebutenolidase: Nos7524_2683, Nos7524_3011.
  N-Succinyl-LL-2,6-diaminoheptanedioate <=> N-Succinyl-2-L-amino-6-oxoheptanedioate. N-Succinyl-LL-2,6-diaminoheptanedioate + 2-Oxoglutarate <=> N-Succinyl-2-L-amino-6-oxoheptanedioate + L-Glutamate (R04475, EC 2.6.1.17). Catalysed by acetylornithine/N-succinyldiaminopimelate aminotransferase: Nos7524_1969.
  cis-4-Carboxymethylenebut-2-en-4-olide <=> 2-Maleylacetate. cis-4-Carboxymethylenebut-2-en-4-olide + H2O <=> 2-Maleylacetate (R03893, EC 3.1.1.45). Catalysed by carboxymethylenebutenolidase: Nos7524_2683, Nos7524_3011.
  Chloroacetaldehyde <=> Chloroacetic acid. Chloroacetaldehyde + NAD+ + H2O <=> Chloroacetic acid + NADH + H+ (R05286, EC 1.2.1.3). Catalysed by aldehyde dehydrogenase (NAD+): Nos7524_1322, Nos7524_1599.
  trans-3-Chloro-2-propene-1-ol <=> trans-3-Chloroallyl aldehyde. trans-3-Chloro-2-propene-1-ol + NAD+ <=> trans-3-Chloroallyl aldehyde + NADH + H+ (R05233, EC 1.1.1.1). Catalysed by S-(hydroxymethyl)glutathione dehydrogenase / alcohol dehydrogenase: Nos7524_5303; acetaldehyde dehydrogenase / alcohol dehydrogenase: Nos7524_3130; alcohol dehydrogenase, propanol-preferring: Nos7524_0363.
  trans-3-Chloroallyl aldehyde <=> trans-3-Chloroacrylic acid. trans-3-Chloroallyl aldehyde + H2O <=> trans-3-Chloroacrylic acid + 2 H+ (R05237, EC 1.2.1.3). Catalysed by aldehyde dehydrogenase (NAD+): Nos7524_1322, Nos7524_1599.
  cis-3-Chloro-2-propene-1-ol <=> cis-3-Chloroallyl aldehyde. cis-3-Chloro-2-propene-1-ol + NAD+ <=> cis-3-Chloroallyl aldehyde + NADH + H+ (R05234, EC 1.1.1.1). Catalysed by S-(hydroxymethyl)glutathione dehydrogenase / alcohol dehydrogenase: Nos7524_5303; acetaldehyde dehydrogenase / alcohol dehydrogenase: Nos7524_3130; alcohol dehydrogenase, propanol-preferring: Nos7524_0363.
  cis-3-Chloroallyl aldehyde <=> cis-3-Chloroacrylic acid. cis-3-Chloroallyl aldehyde + H2O <=> cis-3-Chloroacrylic acid + 2 H+ (R05238, EC 1.2.1.3). Catalysed by aldehyde dehydrogenase (NAD+): Nos7524_1322, Nos7524_1599.
  cis-2-Chloro-4-carboxymethylenebut-2-en-1,4-olide <=> 2-Chloromaleylacetate. cis-2-Chloro-4-carboxymethylenebut-2-en-1,4-olide + H2O <=> 2-Chloromaleylacetate (R05511, EC 3.1.1.45). Catalysed by carboxymethylenebutenolidase: Nos7524_2683, Nos7524_3011.
  trans-4-Carboxymethylenebut-2-en-4-olide <=> 2-Maleylacetate. trans-4-Carboxymethylenebut-2-en-4-olide + H2O <=> 2-Maleylacetate (R06838, EC 3.1.1.45). Catalysed by carboxymethylenebutenolidase: Nos7524_2683, Nos7524_3011.
  1-Carboxybiuret <=> Urea-1,3-dicarboxylate. 1-Carboxybiuret + H2O <=> Urea-1,3-dicarboxylate + Ammonia (R12333, EC 3.5.1.131). Catalysed by 1-carboxybiuret hydrolase: Nos7524_4531.
  2,5-Dichloro-carboxymethylenebut-2-en-4-olide <=> 2,5-Dichloro-4-oxohex-2-enedioate. 2,5-Dichloro-carboxymethylenebut-2-en-4-olide + H2O <=> 2,5-Dichloro-4-oxohex-2-enedioate (R06835, EC 3.1.1.45). Catalysed by carboxymethylenebutenolidase: Nos7524_2683, Nos7524_3011.
  1-Hydroxymethylnaphthalene <=> 1-Naphthaldehyde. 1-Hydroxymethylnaphthalene + NAD+ <=> 1-Naphthaldehyde + NADH + H+ (R06917, EC 1.1.1.1). Catalysed by S-(hydroxymethyl)glutathione dehydrogenase / alcohol dehydrogenase: Nos7524_5303; acetaldehyde dehydrogenase / alcohol dehydrogenase: Nos7524_3130; alcohol dehydrogenase, propanol-preferring: Nos7524_0363.
  (2-Naphthyl)methanol <=> 2-Naphthaldehyde. (2-Naphthyl)methanol + NAD+ <=> 2-Naphthaldehyde + NADH + H+ (R06927, EC 1.1.1.1). Catalysed by S-(hydroxymethyl)glutathione dehydrogenase / alcohol dehydrogenase: Nos7524_5303; acetaldehyde dehydrogenase / alcohol dehydrogenase: Nos7524_3130; alcohol dehydrogenase, propanol-preferring: Nos7524_0363.
  2-Phenylacetamide <=> Phenylacetic acid. 2-Phenylacetamide + H2O <=> Phenylacetic acid + Ammonia (R02540, EC 3.5.1.4). Catalysed by amidase: Nos7524_3348.
  Benzamide <=> Benzoate. Benzamide + H2O <=> Benzoate + Ammonia (R05590, EC 3.5.1.4). Catalysed by amidase: Nos7524_3348.
  Trinitrotoluene <=> 4-Hydroxylamino-2,6-dinitrotoluene. Trinitrotoluene + 2 NADPH + 2 H+ <=> 4-Hydroxylamino-2,6-dinitrotoluene + 2 NADP+ + H2O (R08014, EC 1.-.-.-). Catalysed by N-ethylmaleimide reductase: Nos7524_5439.
  2,4-Diamino-6-nitrotoluene <=> 2,4-Diamino-6-hydroxylaminotoluene (R08034, EC 1.12.99.6). Catalysed by uptake hydrogenase small subunit: Nos7524_1174; uptake hydrogenase large subunit: Nos7524_1175.
  Trinitrotoluene <=> 4-Hydroxylamino-2,6-dinitrotoluene. Trinitrotoluene + 2 NADH + 2 H+ <=> 4-Hydroxylamino-2,6-dinitrotoluene + 2 NAD+ + H2O (R08017, EC 1.-.-.-). Catalysed by N-ethylmaleimide reductase: Nos7524_5439.
  Trinitrotoluene <=> 2-Hydroxylamino-4,6-dinitrotoluene. Trinitrotoluene + 2 NADH + 2 H+ <=> 2-Hydroxylamino-4,6-dinitrotoluene + 2 NAD+ + H2O (R08042, EC 1.-.-.-). Catalysed by N-ethylmaleimide reductase: Nos7524_5439.
  5-Fluoromuconolactone <=> 2-Maleylacetate. 5-Fluoromuconolactone + H2O <=> 2-Maleylacetate + Hydrofluoric acid (R08120, EC 3.1.1.45). Catalysed by carboxymethylenebutenolidase: Nos7524_2683, Nos7524_3011.
  4-Fluoromuconolactone <=> 2-Maleylacetate. 4-Fluoromuconolactone + H2O <=> 2-Maleylacetate + Hydrofluoric acid (R08121, EC 3.1.1.45). Catalysed by carboxymethylenebutenolidase: Nos7524_2683, Nos7524_3011.
  2,3,5-Trichlorodienelactone <=> 2,3,5-Trichloromaleylacetate. 2,3,5-Trichlorodienelactone + H2O <=> 2,3,5-Trichloromaleylacetate (R09136, EC 3.1.1.45). Catalysed by carboxymethylenebutenolidase: Nos7524_2683, Nos7524_3011.
  3-Chloro-2-methyldienelactone <=> 3-Chloro-2-methylmaleylacetate. 3-Chloro-2-methyldienelactone + H2O <=> 3-Chloro-2-methylmaleylacetate (R09220, EC 3.1.1.45). Catalysed by carboxymethylenebutenolidase: Nos7524_2683, Nos7524_3011.
  2-Chloro-5-methyl-cis-dienelactone <=> 2-Chloro-5-methylmaleylacetate. 2-Chloro-5-methyl-cis-dienelactone + H2O <=> 2-Chloro-5-methylmaleylacetate (R09222, EC 3.1.1.45). Catalysed by carboxymethylenebutenolidase: Nos7524_2683, Nos7524_3011.
  2,4-Dimethylphenol <=> 4-Hydroxy-3-methylbenzaldehyde. 2,4-Dimethylphenol + 4 Oxidized azurin + H2O <=> 4-Hydroxy-3-methylbenzaldehyde + 4 Reduced azurin + 4 H+ (R11194, EC 1.17.9.1). Catalysed by 4-cresol dehydrogenase (hydroxylating) flavoprotein subunit: Nos7524_0706.

Name of this pathway: Microbial metabolism in diverse environments - Nostoc sp. PCC 7524
KEGG pathway nop01120

Modules complete in this genome
  Pentose phosphate pathway (Pentose phosphate cycle) (M00004)
  Pentose phosphate pathway, oxidative phase, glucose-6P => ribulose-5P (M00006)
  Pentose phosphate pathway, non-oxidative phase, fructose-6P => ribose-5P (M00007)
  Assimilatory sulfate reduction, sulfate => H2S (M00176)
  Assimilatory nitrate reduction, nitrate => ammonia (M00531)
  CAM (Crassulacean acid metabolism), dark (M00168)
  Reductive pentose phosphate cycle (Calvin cycle) (M00165)
